90241.3 (emmamglass/ProbioticsAndWomensHealth): fatty acid beta-oxidation II (peroxisome)
Organism: Lwoffella lincolnii
3 reactions and 4 genes.
The model file names no subsystems; reactions are grouped by the subsystem or pathway that their identifiers have in BiGG, VMH, KEGG or MetaCyc, so a group may be only a fragment of its pathway.
The model names genes by KEGG entries, such as bme:BMEII0495. These are probably homologs, not this organism's own genes.

1. Acyl-Coa Oxidase (rxn35692_c), EC 1.3.3.6
   Myristoyl-CoA + O2 -> (2E)-Tetradecenoyl-CoA + H2O2  (cytosol)
   Genes: bme:BMEII0495 or pali:A3K91_2363 or rpt:Rpal_0885

2. Acyl-Coa Oxidase (rxn35691_c), EC 1.3.3.6
   O2 + Palmitoyl-CoA -> (2E)-Hexadecenoyl-CoA + H2O2  (cytosol)
   Genes: bme:BMEII0495 or pali:A3K91_2363 or rpt:Rpal_0885

3. Acyl-Coa Oxidase (rxn35693_c), EC 1.3.3.6
   Hexanoyl-CoA + O2 -> (2E)-Hexenoyl-CoA + H2O2  (cytosol)
   Genes: bme:BMEII0495 or pali:A3K91_2363 or fnu:FN1424 or rpt:Rpal_0885

Genes: bme:BMEII0495, pali:A3K91_2363, rpt:Rpal_0885, fnu:FN1424